Biotin metabolism in Streptomyces coelicolor A3(2)
Subsystem of KBase model GCF_000203835.1, a genome-scale metabolic model of Streptomyces coelicolor A3(2). It holds 3 reactions and 3 genes.
The model file names no subsystems; reactions are grouped by the subsystem or pathway that their identifiers have in BiGG, VMH, KEGG or MetaCyc, so a group may be only a fragment of its pathway.

- L-Alanine + H+ + Pimeloyl-CoA -> CoA + CO2 + 8-Amino-7-oxononanoate in the cytosol. 6-Carboxyhexanoyl-CoA:L-alanine C-carboxyhexanoyltransferase (decarboxylating) (EC 2.3.1.47), encoded by SCO1243.
- S-Adenosyl-L-methionine + 8-Amino-7-oxononanoate <-> 7-8-Diaminononanoate + S-Adenosyl-4-methylthio-2-oxobutanoate in the cytosol. S-Adenosyl-L-methionine:8-amino-7-oxononanoate aminotransferase (EC 2.6.1.62), encoded by SCO1245.
- ATP + CO2 + 7-8-Diaminononanoate -> ADP + Phosphate + 3 H+ + Dethiobiotin in the cytosol. 7,8-Diaminononanoate:carbon-dioxide cyclo-ligase (EC 6.3.3.3), encoded by SCO1246.